Styrene degradation in Thermotoga petrophila (strain RKU-1 / ATCC BAA-488 / DSM 13995)
Subsystem of Path2Models BMID000000142040, a genome-scale metabolic model of Thermotoga petrophila (strain RKU-1 / ATCC BAA-488 / DSM 13995). It holds 2 reactions and 1 gene.
The model assigns no subsystems; reactions are grouped by the KEGG pathway of their KEGG reaction, so a group may be only a fragment of its pathway. Arrows are two-way because the pipeline did not curate directions.

1. 2-phenylacetamide amidohydrolase, EC 3.5.1.4
   H(+) + H2O + 2-phenylacetamide <-> H(+) + NH4(+) + phenylacetate  (intracellular)
   Genes: Tpet_0805

2. R05551, EC 3.5.1.4, 3.5.1.49
   H2O + acrylamide <-> acrylate + NH4(+)  (intracellular)
   Genes: Tpet_0805